EL (cumbof/muODE): L-aspartate degradation III (anaerobic)
Organism: an organism or community that the file does not name
4 reactions and 3 genes.

reaction | equation | compartment | EC | gene rule | PMID
rxn00187_c0: L-Glutamate:ammonia ligase (ADP-forming) | NH3 + ATP + L-Glutamate → H+ + ADP + Phosphate + L-Glutamine | cytosol | 6.3.1.2 | CP001726_1_2012 or CP001726_1_374 | -
rxn00347_c0: L-Aspartate ammonia-lyase | L-Aspartate → NH3 + Fumarate | cytosol | 3.5.1.38, 3.5.1.1 | CP001726_1_757 | -
rxn31278_c0: glutamine synthetase, putative | NH3 + ATP + Undecaprenyl-diphospho-N-acetylmuramoyl-(N-acetylglucosamine)-L-alanyl-D-glutamyl-L-lysyl-D-alanyl-D-alanine → H+ + ADP + Phosphate + Undecaprenyl-diphospho-N-acetylmuramoyl-(N-acetylglucosamine)-L-alanyl-D-glutaminyl-L-lysyl-D-alanyl-D-alanine | cytosol | 6.3.1.2 | CP001726_1_2012 or CP001726_1_374 | -
rxn31279_c0: glutamine synthetase, putative | NH3 + ATP + Undecaprenyl-diphospho-N-acetylmuramoyl--N-acetylglucosamine-L-ala-D-glu-meso-2-6-diaminopimeloyl-D-ala-D-ala → H+ + ADP + Phosphate + Undecaprenyl-diphospho-N-acetylmuramoyl-(N-acetylglucosamine)-L-alanyl-D-glutaminyl-meso-2,6-diaminopimeloyl-D-alanyl-D-alanine | cytosol | 6.3.1.2 | CP001726_1_2012 or CP001726_1_374 | -

Genes: CP001726_1_2012, CP001726_1_374, CP001726_1_757